Suthers2009 - Genome-scale metabolic network of Mycoplasma genitalium (iPS189) (SystemsBioinformatics/ecmtool): Glycolysis / Gluconeogenesis
Organism: Mycoplasmoides genitalium G37
11 reactions and 12 genes.
The model file names no subsystems; reactions are grouped by the subsystem or pathway that their identifiers have in BiGG, VMH, KEGG or MetaCyc, so a group may be only a fragment of its pathway.

1. glucose-6-phosphate isomerase, EC 5.3.1.9
   D-Glucose 6-phosphate ⇌ D-Fructose 6-phosphate  (cytoplasm)
   Genes: MG111

2. phosphofructokinase, EC 2.7.1.11
   ATP + D-Fructose 6-phosphate → ADP + D-Fructose 1,6-bisphosphate + H+  (cytoplasm)
   Genes: MG215

3. fructose-bisphosphate aldolase, EC 4.1.2.13
   D-Fructose 1,6-bisphosphate ⇌ Dihydroxyacetone phosphate + Glyceraldehyde 3-phosphate  (cytoplasm)
   Genes: MG023

4. triose-phosphate isomerase, EC 5.3.1.1
   Dihydroxyacetone phosphate ⇌ Glyceraldehyde 3-phosphate  (cytoplasm)
   Genes: MG431

5. glyceraldehyde-3-phosphate dehydrogenase (NAD), EC 1.2.1.12, 1.2.1.59
   Glyceraldehyde 3-phosphate + NAD+ + Phosphate ⇌ 3-Phospho-D-glyceroyl phosphate + H+ + NADH  (cytoplasm)
   Genes: MG301

6. phosphoglycerate kinase, EC 2.7.2.3
   3-Phospho-D-glyceroyl phosphate + ADP ⇌ 3-Phospho-D-glycerate + ATP  (cytoplasm)
   Genes: MG300

7. phosphoglycerate mutase, EC 5.4.2.1, 5.4.2.11, 5.4.2.12
   3-Phospho-D-glycerate ⇌ D-Glycerate 2-phosphate  (cytoplasm)
   Genes: MG430

8. enolase, EC 4.2.1.11
   D-Glycerate 2-phosphate ⇌ H2O + Phosphoenolpyruvate  (cytoplasm)
   Genes: MG407

9. pyruvate kinase, EC 2.7.1.40
   ADP + H+ + Phosphoenolpyruvate → ATP + Pyruvate  (cytoplasm)
   Genes: MG216

10. pyruvate dehydrogenase, EC 1.2.1, 1.2.1.51, 1.2.4.1
   CoA + NAD+ + Pyruvate → Acetyl-CoA + CO2 + NADH  (cytoplasm)
   Genes: MG273 and MG274

11. L-lactate dehydrogenase, EC 1.1.1.27
   L-Lactate + NAD+ ⇌ H+ + NADH + Pyruvate  (cytoplasm)
   Genes: MG460